Transport reactions in Homo sapiens (part 5 of 35)
Subsystem of ecModel_batch (SysBioChalmers/EnzymeConstrained_humanModels), a genome-scale metabolic model of Homo sapiens. It holds 8210 reactions and 635 genes.

reaction | equation | compartment | EC | gene rule | PMID
HMR_6076 | glycolithocholate [extracellular] + HCO3- [cytosol] + S-glutathionyl-ethacrynic acid [cytosol] → glycolithocholate [cytosol] + HCO3- [extracellular] + S-glutathionyl-ethacrynic acid [extracellular] | several | - | SLCO1A2 and SLCO1B3 | -
(reversible) | HCO3- [extracellular] + S-glutathionyl-ethacrynic acid [extracellular] + ursodeoxycholate [cytosol] → HCO3- [cytosol] + S-glutathionyl-ethacrynic acid [cytosol] + ursodeoxycholate [extracellular] | several | - | SLCO1A2 and SLCO1B3 | -
HMR_6078 | HCO3- [cytosol] + S-glutathionyl-2-4-dinitrobenzene [cytosol] + ursodeoxycholate [extracellular] → HCO3- [extracellular] + S-glutathionyl-2-4-dinitrobenzene [extracellular] + ursodeoxycholate [cytosol] | several | - | SLCO1A2 and SLCO1B3 | -
(reversible) | HCO3- [extracellular] + S-glutathionyl-2-4-dinitrobenzene [extracellular] + tauroursodeoxycholate [cytosol] → HCO3- [cytosol] + S-glutathionyl-2-4-dinitrobenzene [cytosol] + tauroursodeoxycholate [extracellular] | several | - | SLCO1A2 and SLCO1B3 | -
HMR_6079 | HCO3- [cytosol] + S-glutathionyl-ethacrynic acid [cytosol] + ursodeoxycholate [extracellular] → HCO3- [extracellular] + S-glutathionyl-ethacrynic acid [extracellular] + ursodeoxycholate [cytosol] | several | - | SLCO1A2 and SLCO1B3 | -
(reversible) | HCO3- [extracellular] + S-glutathionyl-ethacrynic acid [extracellular] + tauroursodeoxycholate [cytosol] → HCO3- [cytosol] + S-glutathionyl-ethacrynic acid [cytosol] + tauroursodeoxycholate [extracellular] | several | - | SLCO1A2 and SLCO1B3 | -
HMR_6081 | HCO3- [cytosol] + S-glutathionyl-2-4-dinitrobenzene [cytosol] + tauroursodeoxycholate [extracellular] → HCO3- [extracellular] + S-glutathionyl-2-4-dinitrobenzene [extracellular] + tauroursodeoxycholate [cytosol] | several | - | SLCO1A2 and SLCO1B3 | -
(reversible) | HCO3- [extracellular] + S-glutathionyl-2-4-dinitrobenzene [extracellular] + sulfoglycolithocholate [cytosol] → HCO3- [cytosol] + S-glutathionyl-2-4-dinitrobenzene [cytosol] + sulfoglycolithocholate [extracellular] | several | - | SLCO1A2 and SLCO1B3 | -
HMR_6082 | HCO3- [cytosol] + S-glutathionyl-ethacrynic acid [cytosol] + tauroursodeoxycholate [extracellular] → HCO3- [extracellular] + S-glutathionyl-ethacrynic acid [extracellular] + tauroursodeoxycholate [cytosol] | several | - | SLCO1A2 and SLCO1B3 | -
(reversible) | HCO3- [extracellular] + S-glutathionyl-ethacrynic acid [extracellular] + sulfoglycolithocholate [cytosol] → HCO3- [cytosol] + S-glutathionyl-ethacrynic acid [cytosol] + sulfoglycolithocholate [extracellular] | several | - | SLCO1A2 and SLCO1B3 | -
HMR_6085 | glycoursodeoxycholate [extracellular] + HCO3- [cytosol] + S-glutathionyl-ethacrynic acid [cytosol] → glycoursodeoxycholate [cytosol] + HCO3- [extracellular] + S-glutathionyl-ethacrynic acid [extracellular] | several | - | SLCO1A2 and SLCO1B3 | -
(reversible) | HCO3- [extracellular] + S-glutathionyl-2-4-dinitrobenzene [extracellular] + sulfotaurolithocholate [cytosol] → HCO3- [cytosol] + S-glutathionyl-2-4-dinitrobenzene [cytosol] + sulfotaurolithocholate [extracellular] | several | - | SLCO1A2 and SLCO1B3 | -
HMR_6087 | HCO3- [cytosol] + S-glutathionyl-2-4-dinitrobenzene [cytosol] + sulfoglycolithocholate [extracellular] → HCO3- [extracellular] + S-glutathionyl-2-4-dinitrobenzene [extracellular] + sulfoglycolithocholate [cytosol] | several | - | SLCO1A2 and SLCO1B3 | -
(reversible) | HCO3- [extracellular] + S-glutathionyl-ethacrynic acid [extracellular] + sulfotaurolithocholate [cytosol] → HCO3- [cytosol] + S-glutathionyl-ethacrynic acid [cytosol] + sulfotaurolithocholate [extracellular] | several | - | SLCO1A2 and SLCO1B3 | -
HMR_6088 | HCO3- [cytosol] + S-glutathionyl-ethacrynic acid [cytosol] + sulfoglycolithocholate [extracellular] → HCO3- [extracellular] + S-glutathionyl-ethacrynic acid [extracellular] + sulfoglycolithocholate [cytosol] | several | - | SLCO1A2 and SLCO1B3 | -
(reversible) | HCO3- [extracellular] + S-glutathionyl-2-4-dinitrobenzene [extracellular] + sulfochenodeoxycholate [cytosol] → HCO3- [cytosol] + S-glutathionyl-2-4-dinitrobenzene [cytosol] + sulfochenodeoxycholate [extracellular] | several | - | SLCO1A2 and SLCO1B3 | -
HMR_6090 | HCO3- [cytosol] + S-glutathionyl-2-4-dinitrobenzene [cytosol] + sulfotaurolithocholate [extracellular] → HCO3- [extracellular] + S-glutathionyl-2-4-dinitrobenzene [extracellular] + sulfotaurolithocholate [cytosol] | several | - | SLCO1A2 and SLCO1B3 | -
(reversible) | HCO3- [extracellular] + S-glutathionyl-ethacrynic acid [extracellular] + sulfochenodeoxycholate [cytosol] → HCO3- [cytosol] + S-glutathionyl-ethacrynic acid [cytosol] + sulfochenodeoxycholate [extracellular] | several | - | SLCO1A2 and SLCO1B3 | -
HMR_6091 | HCO3- [cytosol] + S-glutathionyl-ethacrynic acid [cytosol] + sulfotaurolithocholate [extracellular] → HCO3- [extracellular] + S-glutathionyl-ethacrynic acid [extracellular] + sulfotaurolithocholate [cytosol] | several | - | SLCO1A2 and SLCO1B3 | -
(reversible) | GSH [extracellular] + HCO3- [extracellular] + thromboxane B2 [cytosol] → GSH [cytosol] + HCO3- [cytosol] + thromboxane B2 [extracellular] | several | - | SLCO1B1 | -
HMR_6103 | GSH [cytosol] + HCO3- [cytosol] + leukotriene C4 [extracellular] → GSH [extracellular] + HCO3- [extracellular] + leukotriene C4 [cytosol] | several | - | SLCO1B1 | -
(reversible) | GSH [extracellular] + HCO3- [extracellular] + leukotriene E4 [cytosol] → GSH [cytosol] + HCO3- [cytosol] + leukotriene E4 [extracellular] | several | - | SLCO1B1 | -
HMR_6105 | GSH [cytosol] + HCO3- [cytosol] + thromboxane B2 [extracellular] → GSH [extracellular] + HCO3- [extracellular] + thromboxane B2 [cytosol] | several | - | SLCO1B1 | -
(reversible) | bilirubin-monoglucuronoside [cytosol] + GSH [extracellular] + HCO3- [extracellular] → bilirubin-monoglucuronoside [extracellular] + GSH [cytosol] + HCO3- [cytosol] | several | - | SLCO1B1 | -
HMR_6107 | bilirubin-monoglucuronoside [extracellular] + GSH [cytosol] + HCO3- [cytosol] → bilirubin-monoglucuronoside [cytosol] + GSH [extracellular] + HCO3- [extracellular] | several | - | SLCO1B1 | -
HMR_6258 | bilirubin-monoglucuronoside [cytosol] → bilirubin-monoglucuronoside [extracellular] | several | - | SLC22A10 | -
HMR_6160 | bilirubin-monoglucuronoside [extracellular] + glutathionyl-leukotriene C4 [cytosol] + HCO3- [cytosol] → bilirubin-monoglucuronoside [cytosol] + glutathionyl-leukotriene C4 [extracellular] + HCO3- [extracellular] | several | - | SLCO1B1 | -
HMR_8633 | ATP [cytosol] + bilirubin-monoglucuronoside [cytosol] + H2O [cytosol] → ADP [cytosol] + bilirubin-monoglucuronoside [extracellular] + Pi [cytosol] | several | - | ABCC1 or ENSG00000278183 | -
HMR_6161 | bilirubin-monoglucuronoside [extracellular] + HCO3- [cytosol] + S-glutathionyl-2-4-dinitrobenzene [cytosol] → bilirubin-monoglucuronoside [cytosol] + HCO3- [extracellular] + S-glutathionyl-2-4-dinitrobenzene [extracellular] | several | - | SLCO1B1 | -
Bilirubin Monoglucuronide Transport Mdr | ATP [cytosol] + bilirubin-monoglucuronoside [cytosol] + H2O [cytosol] → ADP [cytosol] + bilirubin-monoglucuronoside [extracellular] + H+ [cytosol] + Pi [cytosol] | several | - | ABCC1 or ENSG00000278183 | -
HMR_6162 | bilirubin-monoglucuronoside [extracellular] + HCO3- [cytosol] + S-glutathionyl-ethacrynic acid [cytosol] → bilirubin-monoglucuronoside [cytosol] + HCO3- [extracellular] + S-glutathionyl-ethacrynic acid [extracellular] | several | - | SLCO1B1 | -
Glucuronidated Compound Transport | bilirubin-monoglucuronoside [cytosol] → bilirubin-monoglucuronoside [endoplasmic reticulum] | several | - | - | -
HMR 1897 | ATP [endoplasmic reticulum] + bilirubin-monoglucuronoside [endoplasmic reticulum] + H2O [endoplasmic reticulum] → ADP [endoplasmic reticulum] + bilirubin-monoglucuronoside [extracellular] + Pi [endoplasmic reticulum] | several | - | ABCC2 or ABCC1 or ENSG00000278183 | -
HMR_8632 | bilirubin-monoglucuronoside [extracellular] + HCO3- [cytosol] → bilirubin-monoglucuronoside [cytosol] + HCO3- [extracellular] | several | - | SLCO1B3 or SLCO1B1 | -
(reversible) | bilirubin-monoglucuronoside [cytosol] + glutathionyl-leukotriene C4 [extracellular] + HCO3- [extracellular] → bilirubin-monoglucuronoside [extracellular] + glutathionyl-leukotriene C4 [cytosol] + HCO3- [cytosol] | several | - | SLCO1B1 | -
(reversible) | bilirubin-monoglucuronoside [extracellular] → bilirubin-monoglucuronoside [cytosol] | several | - | SLC22A10 | -
(reversible) | bilirubin-monoglucuronoside [cytosol] + HCO3- [extracellular] + S-glutathionyl-2-4-dinitrobenzene [extracellular] → bilirubin-monoglucuronoside [extracellular] + HCO3- [cytosol] + S-glutathionyl-2-4-dinitrobenzene [cytosol] | several | - | SLCO1B1 | -
HMR_6092 | glutathionyl-leukotriene C4 [cytosol] + HCO3- [cytosol] + sulfochenodeoxycholate [extracellular] → glutathionyl-leukotriene C4 [extracellular] + HCO3- [extracellular] + sulfochenodeoxycholate [cytosol] | several | - | SLCO1A2 and SLCO1B3 | -
(reversible) | glutathionyl-leukotriene C4 [extracellular] + HCO3- [extracellular] + thyroxine [cytosol] → glutathionyl-leukotriene C4 [cytosol] + HCO3- [cytosol] + thyroxine [extracellular] | several | - | SLCO1A2 and SLCO1B3 | -
HMR_6111 | glutathionyl-leukotriene C4 [cytosol] + HCO3- [cytosol] + thyroxine [extracellular] → glutathionyl-leukotriene C4 [extracellular] + HCO3- [extracellular] + thyroxine [cytosol] | several | - | SLCO1A2 and SLCO1B3 | -
(reversible) | glutathionyl-leukotriene C4 [extracellular] + HCO3- [extracellular] + triiodothyronine [cytosol] → glutathionyl-leukotriene C4 [cytosol] + HCO3- [cytosol] + triiodothyronine [extracellular] | several | - | SLCO1A2 and SLCO1B3 | -
HMR_6114 | glutathionyl-leukotriene C4 [cytosol] + HCO3- [cytosol] + triiodothyronine [extracellular] → glutathionyl-leukotriene C4 [extracellular] + HCO3- [extracellular] + triiodothyronine [cytosol] | several | - | SLCO1A2 and SLCO1B3 | -
(reversible) | glutathionyl-leukotriene C4 [extracellular] + HCO3- [extracellular] + reverse triiodthyronine [cytosol] → glutathionyl-leukotriene C4 [cytosol] + HCO3- [cytosol] + reverse triiodthyronine [extracellular] | several | - | SLCO1A2 and SLCO1B3 | -
HMR_6117 | glutathionyl-leukotriene C4 [cytosol] + HCO3- [cytosol] + reverse triiodthyronine [extracellular] → glutathionyl-leukotriene C4 [extracellular] + HCO3- [extracellular] + reverse triiodthyronine [cytosol] | several | - | SLCO1A2 and SLCO1B3 | -
(reversible) | glutathionyl-leukotriene C4 [extracellular] + HCO3- [extracellular] + prostaglandin E2 [cytosol] → glutathionyl-leukotriene C4 [cytosol] + HCO3- [cytosol] + prostaglandin E2 [extracellular] | several | - | SLCO1A2 and SLCO1B3 | -
HMR_6120 | glutathionyl-leukotriene C4 [cytosol] + HCO3- [cytosol] + prostaglandin E2 [extracellular] → glutathionyl-leukotriene C4 [extracellular] + HCO3- [extracellular] + prostaglandin E2 [cytosol] | several | - | SLCO1A2 and SLCO1B3 | -
(reversible) | arachidonate [cytosol] + glutathionyl-leukotriene C4 [extracellular] + HCO3- [extracellular] → arachidonate [extracellular] + glutathionyl-leukotriene C4 [cytosol] + HCO3- [cytosol] | several | - | SLCO1B1 | -
HMR_6123 | arachidonate [extracellular] + glutathionyl-leukotriene C4 [cytosol] + HCO3- [cytosol] → arachidonate [cytosol] + glutathionyl-leukotriene C4 [extracellular] + HCO3- [extracellular] | several | - | SLCO1B1 | -
HMR_0411 | arachidonate [cytosol] + ATP [cytosol] + H2O [cytosol] → ADP [cytosol] + arachidonate [extracellular] + Pi [cytosol] | several | - | ABCA1 | -
HMR_6124 | arachidonate [extracellular] + HCO3- [cytosol] + S-glutathionyl-2-4-dinitrobenzene [cytosol] → arachidonate [cytosol] + HCO3- [extracellular] + S-glutathionyl-2-4-dinitrobenzene [extracellular] | several | - | SLCO1B1 | -
HMR 0984 | arachidonate [cytosol] → arachidonate [nucleus] | several | - | - | -
(reversible) | arachidonate [nucleus] → arachidonate [cytosol] | several | - | - | -
Intracellular Transport | arachidonate [cytosol] → arachidonate [endoplasmic reticulum] | several | - | - | -
Intracellular Transport (reversible) | arachidonate [endoplasmic reticulum] → arachidonate [cytosol] | several | - | - | -
ATP-Binding Cassette (ABC) Tcdb:3.A.1.211.1 | arachidonate [cytosol] + ATP [cytosol] + H2O [cytosol] → ADP [cytosol] + arachidonate [extracellular] + H+ [cytosol] + Pi [cytosol] | several | 1.3.3.6 | ABCA1 | -
HMR_6125 | arachidonate [extracellular] + HCO3- [cytosol] + S-glutathionyl-ethacrynic acid [cytosol] → arachidonate [cytosol] + HCO3- [extracellular] + S-glutathionyl-ethacrynic acid [extracellular] | several | - | SLCO1B1 | -
ATP-Binding Cassette (ABC) Tcdb:3.A.1.203.3 | arachidonate [cytosol] + ATP [cytosol] + H2O [cytosol] → ADP [cytosol] + arachidonate [peroxisome] + H+ [cytosol] + Pi [cytosol] | several | - | ABCD1 | -
Utilized Transport | arachidonate [cytosol] + L-carnitine [endoplasmic reticulum] → arachidonate [endoplasmic reticulum] + L-carnitine [cytosol] | several | - | - | -
Utilized Transport (reversible) | arachidonate [endoplasmic reticulum] + L-carnitine [cytosol] → arachidonate [cytosol] + L-carnitine [endoplasmic reticulum] | several | - | - | -
(reversible) | arachidonate [cytosol] + HCO3- [extracellular] + S-glutathionyl-2-4-dinitrobenzene [extracellular] → arachidonate [extracellular] + HCO3- [cytosol] + S-glutathionyl-2-4-dinitrobenzene [cytosol] | several | - | SLCO1B1 | -
HMR_6218 | arachidonate [extracellular] + GSH [cytosol] + HCO3- [cytosol] → arachidonate [cytosol] + GSH [extracellular] + HCO3- [extracellular] | several | - | SLCO2A1 | -
(reversible) | arachidonate [cytosol] + HCO3- [extracellular] + S-glutathionyl-ethacrynic acid [extracellular] → arachidonate [extracellular] + HCO3- [cytosol] + S-glutathionyl-ethacrynic acid [cytosol] | several | - | SLCO1B1 | -
(arm) | arachidonate → pmet_HMR_0408 | extracellular | - | SLC27A6 or FABP3 or SLC27A1 or CD36 or SLC27A3 or FABP2 or FABP1 or FABP7 or FABP5 or SLC27A4 or FABP6 or FABP4 or FABP12 or FABP9 or ENSG00000263163 | -
(No1) | 4.6296e-05 prot_Q9Y2P4 [extracellular] + pmet_HMR_0408 [extracellular] → arachidonate [cytosol] | several | - | SLC27A6 | -
(reversible) | arachidonate [cytosol] + GSH [extracellular] + HCO3- [extracellular] → arachidonate [extracellular] + GSH [cytosol] + HCO3- [cytosol] | several | - | SLCO2A1 | -
(arm) | arachidonate + Na+ → pmet_HMR_8943 | extracellular | - | SLC27A6 or SLC27A1 or SLC27A3 or SLC27A4 or ENSG00000263163 | -
(No1) | 4.6296e-05 prot_Q9Y2P4 [extracellular] + pmet_HMR_8943 [extracellular] → arachidonate [cytosol] + Na+ [cytosol] | several | - | SLC27A6 | -
(No2) | 4.6296e-05 prot_Q6PCB7 [extracellular] + pmet_HMR_8943 [extracellular] → arachidonate [cytosol] + Na+ [cytosol] | several | - | SLC27A1 | -
(No3) | 4.6296e-05 prot_Q5K4L6 [extracellular] + pmet_HMR_8943 [extracellular] → arachidonate [cytosol] + Na+ [cytosol] | several | - | SLC27A3 | -
(No4) | 4.6296e-05 prot_Q6P1M0 [extracellular] + pmet_HMR_8943 [extracellular] → arachidonate [cytosol] + Na+ [cytosol] | several | - | SLC27A4 | -
Arachidonate (N-C18:1) Transport by FATP (arm) | arachidonate [extracellular] + ATP [cytosol] + CoA [cytosol] → pmet_ARACHDFATPtc [extracellular] | several | - | SLC27A1 or SLC27A4 | -
Arachidonate (N-C18:1) Transport by FATP (No1) | 4.6296e-05 prot_Q6PCB7 [extracellular] + pmet_ARACHDFATPtc [extracellular] → AMP [cytosol] + arachidonyl-CoA [cytosol] + PPi [cytosol] | several | - | SLC27A1 | -
Fatty Acid Intracellular Transport | arachidonyl-CoA [cytosol] → arachidonyl-CoA [peroxisome] | several | 2.3.1.21 | - | -
Fatty Acid Intracellular Transport (reversible) | arachidonyl-CoA [peroxisome] → arachidonyl-CoA [cytosol] | several | 2.3.1.21 | - | -
ATP-Binding Cassette (ABC) Tcdb:3.A.1.203.3 | arachidonyl-CoA [cytosol] + ATP [cytosol] + H2O [cytosol] → ADP [cytosol] + arachidonyl-CoA [peroxisome] + H+ [cytosol] + Pi [cytosol] | several | - | ABCD1 | -
(arm) | arachidonyl-CoA + ATP + H2O → pmet_HMR_3014 | cytosol | - | IDH3G or PDZD4 or ABCD1 or SLC6A8 or PNCK or DUSP9 or SSR4 or SRPK3 or BCAP31 or PLXNB3 or L1CAM | -
(No1) | 2.8058e-05 prot_P51553 [extracellular] + pmet_HMR_3014 [cytosol] → ADP [cytosol] + arachidonyl-CoA [peroxisome] + Pi [cytosol] | several | - | IDH3G | -
(No2) | 2.8058e-05 prot_Q76G19 [extracellular] + pmet_HMR_3014 [cytosol] → ADP [cytosol] + arachidonyl-CoA [peroxisome] + Pi [cytosol] | several | - | PDZD4 | -
(No3) | 2.8058e-05 prot_P33897 [extracellular] + pmet_HMR_3014 [cytosol] → ADP [cytosol] + arachidonyl-CoA [peroxisome] + Pi [cytosol] | several | - | ABCD1 | -
(No4) | 2.8058e-05 prot_P48029 [extracellular] + pmet_HMR_3014 [cytosol] → ADP [cytosol] + arachidonyl-CoA [peroxisome] + Pi [cytosol] | several | - | SLC6A8 | -
(No5) | 2.8058e-05 prot_Q6P2M8 [extracellular] + pmet_HMR_3014 [cytosol] → ADP [cytosol] + arachidonyl-CoA [peroxisome] + Pi [cytosol] | several | - | PNCK | -
(No6) | 1.0767e-06 prot_Q99956 [extracellular] + pmet_HMR_3014 [cytosol] → ADP [cytosol] + arachidonyl-CoA [peroxisome] + Pi [cytosol] | several | - | DUSP9 | -
(No7) | 2.8058e-05 prot_P51571 [extracellular] + pmet_HMR_3014 [cytosol] → ADP [cytosol] + arachidonyl-CoA [peroxisome] + Pi [cytosol] | several | - | SSR4 | -
(No8) | 1.7361 prot_Q9UPE1 [extracellular] + pmet_HMR_3014 [cytosol] → ADP [cytosol] + arachidonyl-CoA [peroxisome] + Pi [cytosol] | several | - | SRPK3 | -
(No9) | 2.8058e-05 prot_P51572 [extracellular] + pmet_HMR_3014 [cytosol] → ADP [cytosol] + arachidonyl-CoA [peroxisome] + Pi [cytosol] | several | - | BCAP31 | -
(No10) | 2.8058e-05 prot_Q9ULL4 [extracellular] + pmet_HMR_3014 [cytosol] → ADP [cytosol] + arachidonyl-CoA [peroxisome] + Pi [cytosol] | several | - | PLXNB3 | -
(No11) | 2.8058e-05 prot_P32004 [extracellular] + pmet_HMR_3014 [cytosol] → ADP [cytosol] + arachidonyl-CoA [peroxisome] + Pi [cytosol] | several | - | L1CAM | -
Arachidonate (N-C18:1) Transport by FATP (No2) | 4.6296e-05 prot_Q6P1M0 [extracellular] + pmet_ARACHDFATPtc [extracellular] → AMP [cytosol] + arachidonyl-CoA [cytosol] + PPi [cytosol] | several | - | SLC27A4 | -
HMR_6106 | GSH [cytosol] + HCO3- [cytosol] + leukotriene E4 [extracellular] → GSH [extracellular] + HCO3- [extracellular] + leukotriene E4 [cytosol] | several | - | SLCO1B1 | -
(reversible) | GSH [extracellular] + HCO3- [extracellular] + noradrenaline [cytosol] → GSH [cytosol] + HCO3- [cytosol] + noradrenaline [extracellular] | several | - | SLCO1A2 and SLCO1B3 | -
HMR_6214 | GSH [cytosol] + HCO3- [cytosol] + noradrenaline [extracellular] → GSH [extracellular] + HCO3- [extracellular] + noradrenaline [cytosol] | several | - | SLCO1A2 and SLCO1B3 | -
(reversible) | GSH [extracellular] + HCO3- [extracellular] + serotonin [cytosol] → GSH [cytosol] + HCO3- [cytosol] + serotonin [extracellular] | several | - | SLCO1A2 and SLCO1B3 | -
HMR_6215 | GSH [cytosol] + HCO3- [cytosol] + serotonin [extracellular] → GSH [extracellular] + HCO3- [extracellular] + serotonin [cytosol] | several | - | SLCO1A2 and SLCO1B3 | -
(reversible) | acetylcholine [cytosol] + GSH [extracellular] + HCO3- [extracellular] → acetylcholine [extracellular] + GSH [cytosol] + HCO3- [cytosol] | several | - | SLCO1A2 and SLCO1B3 | -
HMR_6219 | GSH [cytosol] + HCO3- [cytosol] + LTD4 [extracellular] → GSH [extracellular] + HCO3- [extracellular] + LTD4 [cytosol] | several | - | SLCO2A1 | -
(reversible) | GSH [extracellular] + HCO3- [extracellular] + LTD4 [cytosol] → GSH [cytosol] + HCO3- [cytosol] + LTD4 [extracellular] | several | - | SLCO2A1 | -
HMR_6221 | GSH [cytosol] + HCO3- [cytosol] + leukotriene A4 [extracellular] → GSH [extracellular] + HCO3- [extracellular] + leukotriene A4 [cytosol] | several | - | SLCO2A1 | -
(reversible) | GSH [extracellular] + HCO3- [extracellular] + leukotriene A4 [cytosol] → GSH [cytosol] + HCO3- [cytosol] + leukotriene A4 [extracellular] | several | - | SLCO2A1 | -
HMR_6222 | GSH [cytosol] + HCO3- [cytosol] + leukotriene B4 [extracellular] → GSH [extracellular] + HCO3- [extracellular] + leukotriene B4 [cytosol] | several | - | SLCO2A1 | -
(reversible) | GSH [extracellular] + HCO3- [extracellular] + leukotriene B4 [cytosol] → GSH [cytosol] + HCO3- [cytosol] + leukotriene B4 [extracellular] | several | - | SLCO2A1 | -
HMR_6223 | GSH [cytosol] + HCO3- [cytosol] + leukotriene F4 [extracellular] → GSH [extracellular] + HCO3- [extracellular] + leukotriene F4 [cytosol] | several | - | SLCO2A1 | -
(reversible) | GSH [extracellular] + HCO3- [extracellular] + leukotriene F4 [cytosol] → GSH [cytosol] + HCO3- [cytosol] + leukotriene F4 [extracellular] | several | - | SLCO2A1 | -
HMR_6224 | GSH [cytosol] + HCO3- [cytosol] + prostaglandin A1 [extracellular] → GSH [extracellular] + HCO3- [extracellular] + prostaglandin A1 [cytosol] | several | - | SLCO2A1 | -
(reversible) | GSH [extracellular] + HCO3- [extracellular] + prostaglandin A1 [cytosol] → GSH [cytosol] + HCO3- [cytosol] + prostaglandin A1 [extracellular] | several | - | SLCO2A1 | -
HMR_6225 | GSH [cytosol] + HCO3- [cytosol] + prostaglandin A2 [extracellular] → GSH [extracellular] + HCO3- [extracellular] + prostaglandin A2 [cytosol] | several | - | SLCO2A1 | -
(reversible) | GSH [extracellular] + HCO3- [extracellular] + prostaglandin A2 [cytosol] → GSH [cytosol] + HCO3- [cytosol] + prostaglandin A2 [extracellular] | several | - | SLCO2A1 | -
HMR_6226 | GSH [cytosol] + HCO3- [cytosol] + prostaglandin B1 [extracellular] → GSH [extracellular] + HCO3- [extracellular] + prostaglandin B1 [cytosol] | several | - | SLCO2A1 | -
(reversible) | GSH [extracellular] + HCO3- [extracellular] + prostaglandin B1 [cytosol] → GSH [cytosol] + HCO3- [cytosol] + prostaglandin B1 [extracellular] | several | - | SLCO2A1 | -
HMR_6227 | GSH [cytosol] + HCO3- [cytosol] + prostaglandin B2 [extracellular] → GSH [extracellular] + HCO3- [extracellular] + prostaglandin B2 [cytosol] | several | - | SLCO2A1 | -
(reversible) | GSH [extracellular] + HCO3- [extracellular] + prostaglandin B2 [cytosol] → GSH [cytosol] + HCO3- [cytosol] + prostaglandin B2 [extracellular] | several | - | SLCO2A1 | -
HMR_6228 | GSH [cytosol] + HCO3- [cytosol] + prostaglandin C1 [extracellular] → GSH [extracellular] + HCO3- [extracellular] + prostaglandin C1 [cytosol] | several | - | SLCO2A1 | -
(reversible) | GSH [extracellular] + HCO3- [extracellular] + prostaglandin C1 [cytosol] → GSH [cytosol] + HCO3- [cytosol] + prostaglandin C1 [extracellular] | several | - | SLCO2A1 | -
HMR_6229 | GSH [cytosol] + HCO3- [cytosol] + prostaglandin C2 [extracellular] → GSH [extracellular] + HCO3- [extracellular] + prostaglandin C2 [cytosol] | several | - | SLCO2A1 | -
(reversible) | GSH [extracellular] + HCO3- [extracellular] + prostaglandin C2 [cytosol] → GSH [cytosol] + HCO3- [cytosol] + prostaglandin C2 [extracellular] | several | - | SLCO2A1 | -
HMR_6230 | GSH [cytosol] + HCO3- [cytosol] + prostaglandin D1 [extracellular] → GSH [extracellular] + HCO3- [extracellular] + prostaglandin D1 [cytosol] | several | - | SLCO2A1 | -
(reversible) | GSH [extracellular] + HCO3- [extracellular] + prostaglandin D1 [cytosol] → GSH [cytosol] + HCO3- [cytosol] + prostaglandin D1 [extracellular] | several | - | SLCO2A1 | -
HMR_6231 | GSH [cytosol] + HCO3- [cytosol] + prostaglandin D2 [extracellular] → GSH [extracellular] + HCO3- [extracellular] + prostaglandin D2 [cytosol] | several | - | SLCO2A1 | -
(reversible) | GSH [extracellular] + HCO3- [extracellular] + prostaglandin D2 [cytosol] → GSH [cytosol] + HCO3- [cytosol] + prostaglandin D2 [extracellular] | several | - | SLCO2A1 | -
HMR_6232 | GSH [cytosol] + HCO3- [cytosol] + prostaglandin D3 [extracellular] → GSH [extracellular] + HCO3- [extracellular] + prostaglandin D3 [cytosol] | several | - | SLCO2A1 | -
(reversible) | GSH [extracellular] + HCO3- [extracellular] + prostaglandin D3 [cytosol] → GSH [cytosol] + HCO3- [cytosol] + prostaglandin D3 [extracellular] | several | - | SLCO2A1 | -
HMR_6233 | GSH [cytosol] + HCO3- [cytosol] + prostaglandin E1 [extracellular] → GSH [extracellular] + HCO3- [extracellular] + prostaglandin E1 [cytosol] | several | - | SLCO2A1 | -
(reversible) | GSH [extracellular] + HCO3- [extracellular] + prostaglandin E1 [cytosol] → GSH [cytosol] + HCO3- [cytosol] + prostaglandin E1 [extracellular] | several | - | SLCO2A1 | -
HMR_6234 | GSH [cytosol] + HCO3- [cytosol] + prostaglandin E3 [extracellular] → GSH [extracellular] + HCO3- [extracellular] + prostaglandin E3 [cytosol] | several | - | SLCO2A1 | -
(reversible) | GSH [extracellular] + HCO3- [extracellular] + prostaglandin E3 [cytosol] → GSH [cytosol] + HCO3- [cytosol] + prostaglandin E3 [extracellular] | several | - | SLCO2A1 | -
HMR_6235 | GSH [cytosol] + HCO3- [cytosol] + prostaglandin F1alpha [extracellular] → GSH [extracellular] + HCO3- [extracellular] + prostaglandin F1alpha [cytosol] | several | - | SLCO2A1 | -
(reversible) | GSH [extracellular] + HCO3- [extracellular] + prostaglandin F1alpha [cytosol] → GSH [cytosol] + HCO3- [cytosol] + prostaglandin F1alpha [extracellular] | several | - | SLCO2A1 | -
HMR_6236 | GSH [cytosol] + HCO3- [cytosol] + prostaglandin F2alpha [extracellular] → GSH [extracellular] + HCO3- [extracellular] + prostaglandin F2alpha [cytosol] | several | - | SLCO2A1 | -
(reversible) | GSH [extracellular] + HCO3- [extracellular] + prostaglandin F2alpha [cytosol] → GSH [cytosol] + HCO3- [cytosol] + prostaglandin F2alpha [extracellular] | several | - | SLCO2A1 | -
HMR_6237 | GSH [cytosol] + HCO3- [cytosol] + prostaglandin F2beta [extracellular] → GSH [extracellular] + HCO3- [extracellular] + prostaglandin F2beta [cytosol] | several | - | SLCO2A1 | -
(reversible) | GSH [extracellular] + HCO3- [extracellular] + prostaglandin F2beta [cytosol] → GSH [cytosol] + HCO3- [cytosol] + prostaglandin F2beta [extracellular] | several | - | SLCO2A1 | -
HMR_6238 | GSH [cytosol] + HCO3- [cytosol] + prostaglandin G2 [extracellular] → GSH [extracellular] + HCO3- [extracellular] + prostaglandin G2 [cytosol] | several | - | SLCO2A1 | -
(reversible) | GSH [extracellular] + HCO3- [extracellular] + prostaglandin G2 [cytosol] → GSH [cytosol] + HCO3- [cytosol] + prostaglandin G2 [extracellular] | several | - | SLCO2A1 | -
HMR_6239 | GSH [cytosol] + HCO3- [cytosol] + prostaglandin H2 [extracellular] → GSH [extracellular] + HCO3- [extracellular] + prostaglandin H2 [cytosol] | several | - | SLCO2A1 | -
(reversible) | GSH [extracellular] + HCO3- [extracellular] + prostaglandin H2 [cytosol] → GSH [cytosol] + HCO3- [cytosol] + prostaglandin H2 [extracellular] | several | - | SLCO2A1 | -
HMR_6240 | GSH [cytosol] + HCO3- [cytosol] + prostaglandin I2 [extracellular] → GSH [extracellular] + HCO3- [extracellular] + prostaglandin I2 [cytosol] | several | - | SLCO2A1 | -
(reversible) | GSH [extracellular] + HCO3- [extracellular] + prostaglandin I2 [cytosol] → GSH [cytosol] + HCO3- [cytosol] + prostaglandin I2 [extracellular] | several | - | SLCO2A1 | -
HMR_4940 | GSH [cytosol] + Pi [mitochondria] → GSH [mitochondria] + Pi [cytosol] | several | - | SLC25A10 | -
HMR_9014 | GSH [cytosol] → GSH [peroxisome] | several | - | - | -
HMR_1035 | GSH [cytosol] → GSH [endoplasmic reticulum] | several | - | - | -
(reversible) | GSH [endoplasmic reticulum] → GSH [cytosol] | several | - | - | -
Utilized Transport | GSH [cytosol] → GSH [extracellular] | several | 1.8.1.9 | - | -
Resistance-Nodulation-Cell Division (Rnd) Tcdb:2.A.60.1.2 (reversible) | 10-HETE [cytosol] + GSH [extracellular] + HCO3- [extracellular] → GSH [cytosol] + HCO3- [cytosol] + 10-HETE [extracellular] | several | - | SLCO2A1 | -
Resistance-Nodulation-Cell Division (Rnd) Tcdb:2.A.60.1.5 | glutathionyl-leukotriene C4 [cytosol] + HCO3- [cytosol] + 10-HETE [extracellular] → 10-HETE [cytosol] + glutathionyl-leukotriene C4 [extracellular] + HCO3- [extracellular] | several | - | SLCO1B1 | -
Transport of W-Hydroxyl Arachidonic Acid, Active Transport | 10-HETE [cytosol] + ATP [cytosol] + H2O [cytosol] → ADP [cytosol] + H+ [cytosol] + Pi [cytosol] + 10-HETE [extracellular] | several | - | - | -
Resistance-Nodulation-Cell Division (Rnd) Tcdb:2.A.60.1.5 | HCO3- [cytosol] + S-glutathionyl-2-4-dinitrobenzene [cytosol] + 10-HETE [extracellular] → 10-HETE [cytosol] + HCO3- [extracellular] + S-glutathionyl-2-4-dinitrobenzene [extracellular] | several | - | SLCO1B1 | -
Transport of W-Hydroxyl Arachidonic Acid, Diffusion | 10-HETE [cytosol] → 10-HETE [extracellular] | several | - | - | -
Resistance-Nodulation-Cell Division (Rnd) Tcdb:2.A.60.1.5 | HCO3- [cytosol] + S-glutathionyl-ethacrynic acid [cytosol] + 10-HETE [extracellular] → 10-HETE [cytosol] + HCO3- [extracellular] + S-glutathionyl-ethacrynic acid [extracellular] | several | - | SLCO1B1 | -
Organic Anion Transporter 5 Utilized Transport (reversible) | 10-HETE [cytosol] → 10-HETE [extracellular] | several | - | SLC22A10 | -
Resistance-Nodulation-Cell Division (Rnd) Tcdb:2.A.60.1.2 | GSH [cytosol] + HCO3- [cytosol] + 10-HETE [extracellular] → 10-HETE [cytosol] + GSH [extracellular] + HCO3- [extracellular] | several | - | SLCO2A1 | -
(reversible) | HCO3- [extracellular] + S-glutathionyl-2-4-dinitrobenzene [extracellular] + thyroxine [cytosol] → HCO3- [cytosol] + S-glutathionyl-2-4-dinitrobenzene [cytosol] + thyroxine [extracellular] | several | - | SLCO1A2 and SLCO1B3 | -
HMR_6093 | HCO3- [cytosol] + S-glutathionyl-2-4-dinitrobenzene [cytosol] + sulfochenodeoxycholate [extracellular] → HCO3- [extracellular] + S-glutathionyl-2-4-dinitrobenzene [extracellular] + sulfochenodeoxycholate [cytosol] | several | - | SLCO1A2 and SLCO1B3 | -
(reversible) | HCO3- [extracellular] + S-glutathionyl-ethacrynic acid [extracellular] + thyroxine [cytosol] → HCO3- [cytosol] + S-glutathionyl-ethacrynic acid [cytosol] + thyroxine [extracellular] | several | - | SLCO1A2 and SLCO1B3 | -
HMR_6094 | HCO3- [cytosol] + S-glutathionyl-ethacrynic acid [cytosol] + sulfochenodeoxycholate [extracellular] → HCO3- [extracellular] + S-glutathionyl-ethacrynic acid [extracellular] + sulfochenodeoxycholate [cytosol] | several | - | SLCO1A2 and SLCO1B3 | -
(reversible) | HCO3- [extracellular] + S-glutathionyl-2-4-dinitrobenzene [extracellular] + triiodothyronine [cytosol] → HCO3- [cytosol] + S-glutathionyl-2-4-dinitrobenzene [cytosol] + triiodothyronine [extracellular] | several | - | SLCO1A2 and SLCO1B3 | -
HMR_6096 | HCO3- [cytosol] + thyroxine [extracellular] → HCO3- [extracellular] + thyroxine [cytosol] | several | - | SLCO1A2 or SLCO4A1 or SLCO1B1 or SLCO1C1 | -
(reversible) | HCO3- [extracellular] + S-glutathionyl-ethacrynic acid [extracellular] + triiodothyronine [cytosol] → HCO3- [cytosol] + S-glutathionyl-ethacrynic acid [cytosol] + triiodothyronine [extracellular] | several | - | SLCO1A2 and SLCO1B3 | -
HMR_6098 | HCO3- [cytosol] + triiodothyronine [extracellular] → HCO3- [extracellular] + triiodothyronine [cytosol] | several | - | SLCO1A2 or SLCO4A1 or SLCO1B3 or SLCO1B1 or SLCO1C1 | -
(reversible) | HCO3- [extracellular] + reverse triiodthyronine [cytosol] + S-glutathionyl-2-4-dinitrobenzene [extracellular] → HCO3- [cytosol] + reverse triiodthyronine [extracellular] + S-glutathionyl-2-4-dinitrobenzene [cytosol] | several | - | SLCO1A2 and SLCO1B3 | -
HMR_6101 | HCO3- [cytosol] + prostaglandin E2 [extracellular] → HCO3- [extracellular] + prostaglandin E2 [cytosol] | several | - | SLCO1A2 or SLCO4A1 or SLCO2A1 or SLCO3A1 | -
(reversible) | HCO3- [extracellular] + reverse triiodthyronine [cytosol] + S-glutathionyl-ethacrynic acid [extracellular] → HCO3- [cytosol] + reverse triiodthyronine [extracellular] + S-glutathionyl-ethacrynic acid [cytosol] | several | - | SLCO1A2 and SLCO1B3 | -
HMR_6110 | bilirubin [extracellular] + HCO3- [cytosol] + S-glutathionyl-ethacrynic acid [cytosol] → bilirubin [cytosol] + HCO3- [extracellular] + S-glutathionyl-ethacrynic acid [extracellular] | several | - | SLCO1A2 and SLCO1B3 | -
(reversible) | HCO3- [extracellular] + prostaglandin E2 [cytosol] + S-glutathionyl-2-4-dinitrobenzene [extracellular] → HCO3- [cytosol] + prostaglandin E2 [extracellular] + S-glutathionyl-2-4-dinitrobenzene [cytosol] | several | - | SLCO1A2 and SLCO1B3 | -
HMR_6112 | HCO3- [cytosol] + S-glutathionyl-2-4-dinitrobenzene [cytosol] + thyroxine [extracellular] → HCO3- [extracellular] + S-glutathionyl-2-4-dinitrobenzene [extracellular] + thyroxine [cytosol] | several | - | SLCO1A2 and SLCO1B3 | -
(reversible) | HCO3- [extracellular] + prostaglandin E2 [cytosol] + S-glutathionyl-ethacrynic acid [extracellular] → HCO3- [cytosol] + prostaglandin E2 [extracellular] + S-glutathionyl-ethacrynic acid [cytosol] | several | - | SLCO1A2 and SLCO1B3 | -
HMR_6113 | HCO3- [cytosol] + S-glutathionyl-ethacrynic acid [cytosol] + thyroxine [extracellular] → HCO3- [extracellular] + S-glutathionyl-ethacrynic acid [extracellular] + thyroxine [cytosol] | several | - | SLCO1A2 and SLCO1B3 | -
(reversible) | glutathionyl-leukotriene C4 [extracellular] + HCO3- [extracellular] + leukotriene C4 [cytosol] → glutathionyl-leukotriene C4 [cytosol] + HCO3- [cytosol] + leukotriene C4 [extracellular] | several | - | SLCO1B1 | -
HMR_6126 | glutathionyl-leukotriene C4 [cytosol] + HCO3- [cytosol] + leukotriene C4 [extracellular] → glutathionyl-leukotriene C4 [extracellular] + HCO3- [extracellular] + leukotriene C4 [cytosol] | several | - | SLCO1B1 | -
(reversible) | estrone 3-sulfate [cytosol] + glutathionyl-leukotriene C4 [extracellular] + HCO3- [extracellular] → estrone 3-sulfate [extracellular] + glutathionyl-leukotriene C4 [cytosol] + HCO3- [cytosol] | several | - | SLCO1B1 | -
HMR_6129 | estrone 3-sulfate [extracellular] + HCO3- [cytosol] → estrone 3-sulfate [cytosol] + HCO3- [extracellular] | several | - | SLCO1A2 or SLCO4A1 or SLCO1B3 or SLCO1B1 or SLCO2B1 or SLCO1C1 or SLCO3A1 | -
HMR 7944 | estrone 3-sulfate [cytosol] → estrone 3-sulfate [endoplasmic reticulum] | several | - | - | -
(reversible) | estrone 3-sulfate [endoplasmic reticulum] → estrone 3-sulfate [cytosol] | several | - | - | -
Estrone-Sulphate Transport by ABCa11 | ATP [cytosol] + estrone 3-sulfate [cytosol] + H2O [cytosol] → ADP [cytosol] + estrone 3-sulfate [extracellular] + H+ [cytosol] + Pi [cytosol] | several | - | ABCC11 | -
HMR_6130 | estrone 3-sulfate [extracellular] + glutathionyl-leukotriene C4 [cytosol] + HCO3- [cytosol] → estrone 3-sulfate [cytosol] + glutathionyl-leukotriene C4 [extracellular] + HCO3- [extracellular] | several | - | SLCO1B1 | -
(reversible) | estrone 3-sulfate [cytosol] + HCO3- [extracellular] + S-glutathionyl-2-4-dinitrobenzene [extracellular] → estrone 3-sulfate [extracellular] + HCO3- [cytosol] + S-glutathionyl-2-4-dinitrobenzene [cytosol] | several | - | SLCO1B1 | -
HMR_6131 | estrone 3-sulfate [extracellular] + HCO3- [cytosol] + S-glutathionyl-2-4-dinitrobenzene [cytosol] → estrone 3-sulfate [cytosol] + HCO3- [extracellular] + S-glutathionyl-2-4-dinitrobenzene [extracellular] | several | - | SLCO1B1 | -
(reversible) | estrone 3-sulfate [cytosol] + HCO3- [extracellular] + S-glutathionyl-ethacrynic acid [extracellular] → estrone 3-sulfate [extracellular] + HCO3- [cytosol] + S-glutathionyl-ethacrynic acid [cytosol] | several | - | SLCO1B1 | -
HMR_6132 | estrone 3-sulfate [extracellular] + HCO3- [cytosol] + S-glutathionyl-ethacrynic acid [cytosol] → estrone 3-sulfate [cytosol] + HCO3- [extracellular] + S-glutathionyl-ethacrynic acid [extracellular] | several | - | SLCO1B1 | -
(reversible) | HCO3- [extracellular] + leukotriene C4 [cytosol] + S-glutathionyl-2-4-dinitrobenzene [extracellular] → HCO3- [cytosol] + leukotriene C4 [extracellular] + S-glutathionyl-2-4-dinitrobenzene [cytosol] | several | - | SLCO1B1 | -
HMR_6115 | HCO3- [cytosol] + S-glutathionyl-2-4-dinitrobenzene [cytosol] + triiodothyronine [extracellular] → HCO3- [extracellular] + S-glutathionyl-2-4-dinitrobenzene [extracellular] + triiodothyronine [cytosol] | several | - | SLCO1A2 and SLCO1B3 | -
(reversible) | HCO3- [extracellular] + leukotriene C4 [cytosol] + S-glutathionyl-ethacrynic acid [extracellular] → HCO3- [cytosol] + leukotriene C4 [extracellular] + S-glutathionyl-ethacrynic acid [cytosol] | several | - | SLCO1B1 | -
HMR_6116 | HCO3- [cytosol] + S-glutathionyl-ethacrynic acid [cytosol] + triiodothyronine [extracellular] → HCO3- [extracellular] + S-glutathionyl-ethacrynic acid [extracellular] + triiodothyronine [cytosol] | several | - | SLCO1A2 and SLCO1B3 | -
(reversible) | dehydroepiandrosterone sulfate [cytosol] + glutathionyl-leukotriene C4 [extracellular] + HCO3- [extracellular] → dehydroepiandrosterone sulfate [extracellular] + glutathionyl-leukotriene C4 [cytosol] + HCO3- [cytosol] | several | - | SLCO1B1 | -
HMR_6133 | dehydroepiandrosterone sulfate [extracellular] + glutathionyl-leukotriene C4 [cytosol] + HCO3- [cytosol] → dehydroepiandrosterone sulfate [cytosol] + glutathionyl-leukotriene C4 [extracellular] + HCO3- [extracellular] | several | - | SLCO1B1 | -
HMR_7951 | dehydroepiandrosterone sulfate [cytosol] → dehydroepiandrosterone sulfate [endoplasmic reticulum] | several | - | - | -
(reversible) | dehydroepiandrosterone sulfate [endoplasmic reticulum] → dehydroepiandrosterone sulfate [cytosol] | several | - | - | -
Dhea Transport by ABCa11 | ATP [cytosol] + dehydroepiandrosterone sulfate [cytosol] + H2O [cytosol] → ADP [cytosol] + dehydroepiandrosterone sulfate [extracellular] + H+ [cytosol] + Pi [cytosol] | several | - | ABCC11 | -
HMR_6134 | dehydroepiandrosterone sulfate [extracellular] + HCO3- [cytosol] + S-glutathionyl-2-4-dinitrobenzene [cytosol] → dehydroepiandrosterone sulfate [cytosol] + HCO3- [extracellular] + S-glutathionyl-2-4-dinitrobenzene [extracellular] | several | - | SLCO1B1 | -